folate transformations in an organism or community that the file does not name
Subsystem of PlantCoreMetabolism v1.3.0 (ljs1002/Cannell-et-al-Marchantia-carbon-conversion-efficiency), a genome-scale metabolic model of an organism or community that the file does not name. It holds 11 reactions.

- 5-METHYL-THF + HOMO-CYS => Tetrahydrofolate + L-Methionine in the plastid. HOMOCYSMETB12-RXN:5-methyltetrahydrofolate--homocysteine S-methyltransferase (EC 2.1.1.13), no gene assigned.
- Formate [plastid] + 0.1 aATP [plastid] + Tetrahydrofolate [plastid] + 0.9 ATP [plastid] + 0.4 H+ [plastid] => 0.8 ADP [plastid] + 0.2 aADP [plastid] + 10-FORMYL-THF [plastid] + 0.3 aPi [cytoplasm] + 0.7 Pi [cytoplasm]. FORMATETHFLIG-RXN:Formate--tetrahydrofolate ligase (EC 6.3.4.3), no gene assigned.
- 10-FORMYL-THF + H2O => Tetrahydrofolate + H+ + Formate in the plastid. FORMYLTHFDEFORMYL-RXN:Formyltetrahydrofolate deformylase (EC 3.5.1.10), no gene assigned.
- L-Serine + Tetrahydrofolate <=> H2O + METHYLENE-THF + Glycine in the plastid. GLYOHMETRANS-RXN:NIL (EC 2.1.2.1), no gene assigned.
- Tetrahydrofolate + L-Serine <=> Glycine + H2O + METHYLENE-THF in the mitochondrion. GLYOHMETRANS-RXN:NIL (EC 2.1.2.1), no gene assigned.
- NAD + Tetrahydrofolate + Glycine => CARBON-DIOXIDE + NH3 + NADH + METHYLENE-THF in the mitochondrion. GCVMULTI-RXN:NIL, no gene assigned.
- HOMO-CYS + 5-METHYL-THF => L-Methionine + Tetrahydrofolate in the cytoplasm. HOMOCYSMETB12-RXN:5-methyltetrahydrofolate--homocysteine S-methyltransferase (EC 2.1.1.13), no gene assigned.
- Tetrahydrofolate + L-Serine <=> H2O + METHYLENE-THF + Glycine in the cytoplasm. GLYOHMETRANS-RXN:NIL (EC 2.1.2.1), no gene assigned.
- NADH + METHYLENE-THF + H+ => 5-METHYL-THF + NAD in the cytoplasm. 1.5.1.20-RXN:Methylenetetrahydrofolate reductase (NADPH), no gene assigned.
- NADP + METHYLENE-THF => NADPH + 5-10-METHENYL-THF in the cytoplasm. METHYLENETHFDEHYDROG-NADP-RXN:Methylenetetrahydrofolate dehydrogenase (NADP+) (EC 1.5.1.5), no gene assigned.
- H2O + 5-10-METHENYL-THF => 10-FORMYL-THF + H+ in the cytoplasm. METHENYLTHFCYCLOHYDRO-RXN:Methenyltetrahydrofolate cyclohydrolase (EC 3.5.4.9), no gene assigned.